Psimiae_withATPM (gestrellaa/p_simiae_modeling): Glycerolipid metabolism
Organism: an organism or community that the file does not name
4 reactions and 15 genes.
The model file names no subsystems; reactions are grouped by the subsystem or pathway that their identifiers have in BiGG, VMH, KEGG or MetaCyc, so a group may be only a fragment of its pathway.

- ATP + Glycerol => ADP + H+ + Glycerol-3-phosphate in the cytosol. ATP:glycerol 3-phosphotransferase (EC 2.7.1.30), encoded by psimiae_utrecht_RASTtk.CDS.1115. Rhea 21647; KEGG R00847; MetaNetX MNXR100348.
- NAD + Glycerol <=> NADH + H+ + D-Glyceraldehyde in the cytosol. Glycerol:NAD+ oxidoreductase (EC 1.1.1.21, 1.1.1.72, 1.1.1.1, 1.1.1.-), encoded by psimiae_utrecht_RASTtk.CDS.5106 and psimiae_utrecht_RASTtk.CDS.1378 and psimiae_utrecht_RASTtk.CDS.4228 and psimiae_utrecht_RASTtk.CDS.3460 and psimiae_utrecht_RASTtk.CDS.2226 and psimiae_utrecht_RASTtk.CDS.3632. Rhea 30030; KEGG R01036; MetaNetX MNXR95709.
- H2O + NAD + D-Glyceraldehyde => NADH + 2 H+ + Glycerate in the cytosol. D-Glyceraldehyde:NAD+ oxidoreductase (EC 1.2.1.3), encoded by psimiae_utrecht_RASTtk.CDS.2214 and psimiae_utrecht_RASTtk.CDS.5331 and psimiae_utrecht_RASTtk.CDS.3462 and psimiae_utrecht_RASTtk.CDS.2916 and psimiae_utrecht_RASTtk.CDS.4916 and psimiae_utrecht_RASTtk.CDS.5514. Rhea 30784, 36048; KEGG R01752; MetaNetX MNXR100310, MNXR141907.
- ATP + Glycerone => ADP + H+ + Glycerone-phosphate in the cytosol. ATP:glycerone phosphotransferase (EC 2.7.1.29), encoded by psimiae_utrecht_RASTtk.CDS.2389 or psimiae_utrecht_RASTtk.CDS.2390. Rhea 15776, 15774; KEGG R01011; MetaNetX MNXR97361.

Genes: psimiae_utrecht_RASTtk.CDS.1115, psimiae_utrecht_RASTtk.CDS.5106, psimiae_utrecht_RASTtk.CDS.1378, psimiae_utrecht_RASTtk.CDS.4228, psimiae_utrecht_RASTtk.CDS.3460, psimiae_utrecht_RASTtk.CDS.2226, psimiae_utrecht_RASTtk.CDS.3632, psimiae_utrecht_RASTtk.CDS.2389, psimiae_utrecht_RASTtk.CDS.2390, psimiae_utrecht_RASTtk.CDS.2214, psimiae_utrecht_RASTtk.CDS.5331, psimiae_utrecht_RASTtk.CDS.3462, psimiae_utrecht_RASTtk.CDS.2916, psimiae_utrecht_RASTtk.CDS.4916, psimiae_utrecht_RASTtk.CDS.5514